Purine catabolism in Salmonella enterica subsp salamae str 3588 07
Subsystem of AGORA2 Salmonella enterica subsp salamae str 3588 07, a genome-scale metabolic model of Salmonella enterica subsp salamae str 3588 07, version 2.01. It holds 17 reactions and 19 genes.

1. 5aizc decarboxylase (5AIZCDC), EC 4.1.1.21
   5-amino-1-(5-phospho-D-ribosyl)imidazole-4-carboxylate + H+ → 5-amino-1-(5-phospho-D-ribosyl)imidazole + CO2  (cytosol)
   Genes: (SASAL_RS05020 and SASAL_RS05015) or SASAL_RS05020 or SASAL_RS05015
   MetaNetX MNXR81638

2. 5-Hydroxyisourate amidohydrolase (5HISAH)
   5-Hydroxyisourate + H2O ⇌ 5-Hydroxy-2-oxo-4-ureido-2,5-dihydro-1H-imidazole-5-carboxylate + H+  (cytosol)
   Genes: WP_000126579.1 or WP_000459961.1 or SASAL_RS01570

3. Adenosine Deaminase (ADA), EC 3.5.4.4
   Adenosine + H2O + H+ → Inosine + Ammonium  (cytosol)
   Genes: WP_000565558.1 or SASAL_RS23965
   Rhea 24411; KEGG R01560; MetaNetX MNXR95432

4. Purine-Nucleoside Phosphorylase (Inosine) (PUNP5), EC 2.4.2.1, 2.4.2.15
   Inosine + phosphate ⇌ Hypoxanthine + alpha-D-Ribose 1-phosphate  (cytosol)
   Genes: SASAL_RS07835 or WP_000224868.1
   Rhea 27649; KEGG R01863; MetaNetX MNXR103347

5. Purine-Nucleoside Phosphorylase (Deoxyinosine) (PUNP6), EC 2.4.2.1, 2.4.2.4
   Deoxyinosine + phosphate ⇌ 2-Deoxy-D-ribose 1-phosphate + Hypoxanthine  (cytosol)
   Genes: SASAL_RS07835 or WP_000224868.1
   Rhea 27753; KEGG R02748; MetaNetX MNXR103348

6. Purine-Nucleoside Phosphorylase (Deoxyadenosine) (PUNP2), EC 2.4.2.1
   2-deoxyadenosine + phosphate ⇌ 2-Deoxy-D-ribose 1-phosphate + Adenine  (cytosol)
   Genes: SASAL_RS07835 or WP_000224868.1
   Rhea 27745; KEGG R02557; MetaNetX MNXR103344

7. Purine-Nucleoside Phosphorylase (Deoxyguanosine) (PUNP4), EC 2.4.2.1, 2.4.2.4
   Deoxyguanosine + phosphate ⇌ 2-Deoxy-D-ribose 1-phosphate + Guanine  (cytosol)
   Genes: SASAL_RS07835 or WP_000224868.1
   Rhea 27741; KEGG R01969; MetaNetX MNXR103346

8. Guanine Deaminase (GUAD), EC 3.5.4.3
   Guanine + H2O + H+ → Ammonium + Xanthine  (cytosol)
   Genes: SASAL_RS23965 or WP_000565558.1
   Rhea 14668; KEGG R01676; MetaNetX MNXR100464

9. Xanthine phosphoribosyltransferase, reversible (XPPTr), EC 2.4.2.22, 2.4.2.8
   Diphosphate + Xanthosine 5-phosphate ⇌ 5-Phospho-alpha-D-ribose 1-diphosphate + Xanthine  (cytosol)
   Genes: SASAL_RS06850 or SASAL_RS06145 or WP_001292018.1
   MetaNetX MNXR70076

10. Purine-Nucleoside Phosphorylase (Guanosine) (PUNP3), EC 2.4.2.1, 2.4.2.15
   Guanosine + phosphate ⇌ Guanine + alpha-D-Ribose 1-phosphate  (cytosol)
   Genes: SASAL_RS07835 or WP_000224868.1
   Rhea 13236; KEGG R02147; MetaNetX MNXR103345

11. Purine nucleoside:orthophosphate ribosyltransferase (PNSDOPRT)
   Nebularine + phosphate ⇌ Purine + alpha-D-Ribose 1-phosphate  (cytosol)
   Genes: WP_000224868.1

12. adenosine hydrolase (ADNUC), EC 3.2.2.8
   Adenosine + H2O → Adenine + D-ribose  (cytosol)
   Genes: SASAL_RS07450
   MetaNetX MNXR68287

13. allantoinase (ALLTN), EC 3.5.2.5
   Allantoin + H2O → allantoate + H+  (cytosol)
   Genes: SASAL_RS05125
   MetaNetX MNXR81659

14. Allantoate amidinohydrolase (ALLTAH), EC 3.5.3.4
   allantoate + H2O ⇌ (-)-Ureidoglycolate + Urea  (cytosol)
   Genes: WP_000195700.1
   MetaNetX MNXR665

15. ureidoglycolate dehydrogenase (URDGLYCD), EC 1.1.1.154
   NAD+ + (-)-Ureidoglycolate → H+ + NADH + Oxalureate  (cytosol)
   Genes: WP_000108765.1 or WP_000108765.1
   MetaNetX MNXR5296

16. (S)-urdglyc[c]:nad[c]P+ oxidoreductase (URDGLYCR), EC 1.1.1.154
   NADP+ + (-)-Ureidoglycolate ⇌ H+ + NADPH + Oxalureate  (cytosol)
   Genes: WP_000108765.1 or WP_000108765.1
   MetaNetX MNXR6856

17. 5-Nucleotidase (IMP) (NTD11), EC 3.1.3.5, 3.1.3.99
   H2O + IMP → Inosine + phosphate  (cytosol)
   Genes: SASAL_RS10405 or SASAL_RS07525 or SASAL_RS05270
   Rhea 27721; KEGG R01126; MetaNetX MNXR102030